Pathway: Carbapenem biosynthesis - Francisella philomiragia O#319-036
KEGG pathway fpm00332
Organism: Francisella philomiragia O#319-036 (Prokaryotes > Bacteria > other Gammaproteobacteria > Francisella)
The steps and any description are KEGG's general ones. This genome's genes are matched to them by orthology.
Class: Metabolism > Biosynthesis of other secondary metabolites

Carbapenems are broad-spectrum beta-lactam antibiotics, which are often considered as the antibiotics of last resort. A naturally occurring carbapenem, thienamycin, was first discovered in Streptomyces cattleya. This diagram shows how a simple carbapenem, carbapenem-3-carboxylate, is synthesized from malonyl-CoA and pyrroline-5-carboxylate. For structurally complex carbapenems, such as thienamycin, olivanic acid, epi-thienamycin and carbapenems of the OA-6129 group, uncertainty remains about the mechanism and timing for the inversion of the C-5 carbapenam bridgehead, the desaturation of the C-2/C-3 bond and the attachment of the C-2 and C-6 side chains.

## Reactions
- L-Glutamate => L-Glutamyl 5-phosphate. ATP + L-Glutamate <=> ADP + L-Glutamyl 5-phosphate (R00239, EC 2.7.2.11). Catalysed by glutamate 5-kinase: proB (LA56_1563).
- L-Glutamyl 5-phosphate => L-Glutamate 5-semialdehyde. L-Glutamate 5-semialdehyde + Orthophosphate + NADP+ <=> L-Glutamyl 5-phosphate + NADPH + H+ (R03313, EC 1.2.1.41). Catalysed by glutamate-5-semialdehyde dehydrogenase: proA (LA56_1564).
